One subsystem of GCA_003315195.1 (dienerlab/2026_strain_course), a genome-scale metabolic model of an organism or community that the file does not name: 3 reactions and 2 genes.

reaction | equation | compartment | EC | gene rule | PMID
L-Leucine:2-oxoglutarate aminotransferase | 2-Oxoglutarate + L-Leucine <=> L-Glutamate + 4MOP | cytosol | 2.6.1.6, 2.6.1.42 | QNRV01000001_1_105 or QNRV01000011_1_45 | -
L-Valine:2-oxoglutarate aminotransferase | 2-Oxoglutarate + L-Valine <=> L-Glutamate + 3-Methyl-2-oxobutanoate | cytosol | 2.6.1.6, 2.6.1.42 | QNRV01000001_1_105 or QNRV01000011_1_45 | -
L-Isoleucine:2-oxoglutarate aminotransferase | 2-Oxoglutarate + L-Isoleucine <=> L-Glutamate + 3MOP | cytosol | 2.6.1.6, 2.6.1.42 | QNRV01000001_1_105 or QNRV01000011_1_45 | -

Genes: QNRV01000001_1_105, QNRV01000011_1_45

Subsystem: L-alanine biosynthesis I